ecModel_batch (SysBioChalmers/EnzymeConstrained_humanModels): Bile acid recycling
Organism: Homo sapiens
50 reactions and 7 genes.

1. HMR_1874
   ATP [cytosol] + glycochenodeoxycholate [cytosol] + H2O [cytosol] => ADP [cytosol] + glycochenodeoxycholate [extracellular] + H+ [cytosol] + Pi [cytosol]
   Genes: ABCC3 or ABCC4 or SLC51A

2. HMR_1896
   ATP [cytosol] + bilirubin-bisglucuronoside [cytosol] + H2O [cytosol] => ADP [cytosol] + bilirubin-bisglucuronoside [extracellular] + H+ [cytosol] + Pi [cytosol]
   Genes: ABCC1 or ABCC3

3. HMR_1853
   ATP [cytosol] + chenodiol [cytosol] + H2O [cytosol] => ADP [cytosol] + chenodiol [extracellular] + H+ [cytosol] + Pi [cytosol]
   Genes: ABCC1

4. HMR_1886
   chenodiol [extracellular] + glutathionyl-leukotriene C4 [cytosol] + HCO3- [cytosol] => chenodiol [cytosol] + glutathionyl-leukotriene C4 [extracellular] + HCO3- [extracellular]
   Genes: SLCO1B3

5. (reversible) (HMR_1886_REV)
   chenodiol [cytosol] + glutathionyl-leukotriene C4 [extracellular] + HCO3- [extracellular] => chenodiol [extracellular] + glutathionyl-leukotriene C4 [cytosol] + HCO3- [cytosol]
   Genes: SLCO1B3

6. HMR_1887
   chenodiol [extracellular] + HCO3- [cytosol] + S-glutathionyl-2-4-dinitrobenzene [cytosol] => chenodiol [cytosol] + HCO3- [extracellular] + S-glutathionyl-2-4-dinitrobenzene [extracellular]
   Genes: SLCO1B3

7. (reversible) (HMR_1887_REV)
   chenodiol [cytosol] + HCO3- [extracellular] + S-glutathionyl-2-4-dinitrobenzene [extracellular] => chenodiol [extracellular] + HCO3- [cytosol] + S-glutathionyl-2-4-dinitrobenzene [cytosol]
   Genes: SLCO1B3

8. HMR_1888
   chenodiol [extracellular] + HCO3- [cytosol] + S-glutathionyl-ethacrynic acid [cytosol] => chenodiol [cytosol] + HCO3- [extracellular] + S-glutathionyl-ethacrynic acid [extracellular]
   Genes: SLCO1B3

9. (reversible) (HMR_1888_REV)
   chenodiol [cytosol] + HCO3- [extracellular] + S-glutathionyl-ethacrynic acid [extracellular] => chenodiol [extracellular] + HCO3- [cytosol] + S-glutathionyl-ethacrynic acid [cytosol]
   Genes: SLCO1B3

10. HMR_1875
   cholate [extracellular] + GSH [cytosol] + HCO3- [cytosol] => cholate [cytosol] + GSH [extracellular] + HCO3- [extracellular]
   Genes: SLCO1B3

11. (reversible) (HMR_1875_REV)
   cholate [cytosol] + GSH [extracellular] + HCO3- [extracellular] => cholate [extracellular] + GSH [cytosol] + HCO3- [cytosol]
   Genes: SLCO1B3

12. HMR_1880
   cholate [extracellular] + glutathionyl-leukotriene C4 [cytosol] + HCO3- [cytosol] => cholate [cytosol] + glutathionyl-leukotriene C4 [extracellular] + HCO3- [extracellular]
   Genes: SLCO1B3

13. (reversible) (HMR_1880_REV)
   cholate [cytosol] + glutathionyl-leukotriene C4 [extracellular] + HCO3- [extracellular] => cholate [extracellular] + glutathionyl-leukotriene C4 [cytosol] + HCO3- [cytosol]
   Genes: SLCO1B3

14. HMR_1881
   cholate [extracellular] + HCO3- [cytosol] + S-glutathionyl-2-4-dinitrobenzene [cytosol] => cholate [cytosol] + HCO3- [extracellular] + S-glutathionyl-2-4-dinitrobenzene [extracellular]
   Genes: SLCO1B3

15. (reversible) (HMR_1881_REV)
   cholate [cytosol] + HCO3- [extracellular] + S-glutathionyl-2-4-dinitrobenzene [extracellular] => cholate [extracellular] + HCO3- [cytosol] + S-glutathionyl-2-4-dinitrobenzene [cytosol]
   Genes: SLCO1B3

16. HMR_1882
   cholate [extracellular] + HCO3- [cytosol] + S-glutathionyl-ethacrynic acid [cytosol] => cholate [cytosol] + HCO3- [extracellular] + S-glutathionyl-ethacrynic acid [extracellular]
   Genes: SLCO1B3

17. (reversible) (HMR_1882_REV)
   cholate [cytosol] + HCO3- [extracellular] + S-glutathionyl-ethacrynic acid [extracellular] => cholate [extracellular] + HCO3- [cytosol] + S-glutathionyl-ethacrynic acid [cytosol]
   Genes: SLCO1B3

18. HMR_1876
   glycocholate [extracellular] + GSH [cytosol] + HCO3- [cytosol] => glycocholate [cytosol] + GSH [extracellular] + HCO3- [extracellular]
   Genes: SLCO1B3

19. HMR_1868
   ATP [cytosol] + glycocholate [cytosol] + H2O [cytosol] => ADP [cytosol] + glycocholate [extracellular] + H+ [cytosol] + Pi [cytosol]
   Genes: ABCC3 or ABCC4 or SLC51A

20. HMR_1883
   glutathionyl-leukotriene C4 [cytosol] + glycocholate [extracellular] + HCO3- [cytosol] => glutathionyl-leukotriene C4 [extracellular] + glycocholate [cytosol] + HCO3- [extracellular]
   Genes: SLCO1B3

21. (reversible) (HMR_1883_REV)
   glutathionyl-leukotriene C4 [extracellular] + glycocholate [cytosol] + HCO3- [extracellular] => glutathionyl-leukotriene C4 [cytosol] + glycocholate [extracellular] + HCO3- [cytosol]
   Genes: SLCO1B3

22. HMR_1889
   glutathionyl-leukotriene C4 [cytosol] + HCO3- [cytosol] + taurocholate [extracellular] => glutathionyl-leukotriene C4 [extracellular] + HCO3- [extracellular] + taurocholate [cytosol]
   Genes: SLCO1B3

23. (reversible) (HMR_1889_REV)
   glutathionyl-leukotriene C4 [extracellular] + HCO3- [extracellular] + taurocholate [cytosol] => glutathionyl-leukotriene C4 [cytosol] + HCO3- [cytosol] + taurocholate [extracellular]
   Genes: SLCO1B3

24. HMR_1892
   glutathionyl-leukotriene C4 [cytosol] + HCO3- [cytosol] + taurochenodeoxycholate [extracellular] => glutathionyl-leukotriene C4 [extracellular] + HCO3- [extracellular] + taurochenodeoxycholate [cytosol]
   Genes: SLCO1B3

25. (reversible) (HMR_1892_REV)
   glutathionyl-leukotriene C4 [extracellular] + HCO3- [extracellular] + taurochenodeoxycholate [cytosol] => glutathionyl-leukotriene C4 [cytosol] + HCO3- [cytosol] + taurochenodeoxycholate [extracellular]
   Genes: SLCO1B3

26. HMR_1877
   GSH [cytosol] + HCO3- [cytosol] + taurocholate [extracellular] => GSH [extracellular] + HCO3- [extracellular] + taurocholate [cytosol]
   Genes: SLCO1B3

27. (reversible) (HMR_1876_REV)
   glycocholate [cytosol] + GSH [extracellular] + HCO3- [extracellular] => glycocholate [extracellular] + GSH [cytosol] + HCO3- [cytosol]
   Genes: SLCO1B3

28. HMR_1884
   glycocholate [extracellular] + HCO3- [cytosol] + S-glutathionyl-2-4-dinitrobenzene [cytosol] => glycocholate [cytosol] + HCO3- [extracellular] + S-glutathionyl-2-4-dinitrobenzene [extracellular]
   Genes: SLCO1B3

29. (reversible) (HMR_1884_REV)
   glycocholate [cytosol] + HCO3- [extracellular] + S-glutathionyl-2-4-dinitrobenzene [extracellular] => glycocholate [extracellular] + HCO3- [cytosol] + S-glutathionyl-2-4-dinitrobenzene [cytosol]
   Genes: SLCO1B3

30. HMR_1885
   glycocholate [extracellular] + HCO3- [cytosol] + S-glutathionyl-ethacrynic acid [cytosol] => glycocholate [cytosol] + HCO3- [extracellular] + S-glutathionyl-ethacrynic acid [extracellular]
   Genes: SLCO1B3

31. (reversible) (HMR_1885_REV)
   glycocholate [cytosol] + HCO3- [extracellular] + S-glutathionyl-ethacrynic acid [extracellular] => glycocholate [extracellular] + HCO3- [cytosol] + S-glutathionyl-ethacrynic acid [cytosol]
   Genes: SLCO1B3

32. HMR_1879
   GSH [cytosol] + HCO3- [cytosol] + taurochenodeoxycholate [extracellular] => GSH [extracellular] + HCO3- [extracellular] + taurochenodeoxycholate [cytosol]
   Genes: SLCO1B3

33. (reversible) (HMR_1877_REV)
   GSH [extracellular] + HCO3- [extracellular] + taurocholate [cytosol] => GSH [cytosol] + HCO3- [cytosol] + taurocholate [extracellular]
   Genes: SLCO1B3

34. HMR_1890
   HCO3- [cytosol] + S-glutathionyl-2-4-dinitrobenzene [cytosol] + taurocholate [extracellular] => HCO3- [extracellular] + S-glutathionyl-2-4-dinitrobenzene [extracellular] + taurocholate [cytosol]
   Genes: SLCO1B3

35. (reversible) (HMR_1879_REV)
   GSH [extracellular] + HCO3- [extracellular] + taurochenodeoxycholate [cytosol] => GSH [cytosol] + HCO3- [cytosol] + taurochenodeoxycholate [extracellular]
   Genes: SLCO1B3

36. HMR_1891
   HCO3- [cytosol] + S-glutathionyl-ethacrynic acid [cytosol] + taurocholate [extracellular] => HCO3- [extracellular] + S-glutathionyl-ethacrynic acid [extracellular] + taurocholate [cytosol]
   Genes: SLCO1B3

37. (reversible) (HMR_1890_REV)
   HCO3- [extracellular] + S-glutathionyl-2-4-dinitrobenzene [extracellular] + taurocholate [cytosol] => HCO3- [cytosol] + S-glutathionyl-2-4-dinitrobenzene [cytosol] + taurocholate [extracellular]
   Genes: SLCO1B3

38. HMR_1893
   HCO3- [cytosol] + S-glutathionyl-2-4-dinitrobenzene [cytosol] + taurochenodeoxycholate [extracellular] => HCO3- [extracellular] + S-glutathionyl-2-4-dinitrobenzene [extracellular] + taurochenodeoxycholate [cytosol]
   Genes: SLCO1B3

39. (reversible) (HMR_1891_REV)
   HCO3- [extracellular] + S-glutathionyl-ethacrynic acid [extracellular] + taurocholate [cytosol] => HCO3- [cytosol] + S-glutathionyl-ethacrynic acid [cytosol] + taurocholate [extracellular]
   Genes: SLCO1B3

40. HMR_1894
   HCO3- [cytosol] + S-glutathionyl-ethacrynic acid [cytosol] + taurochenodeoxycholate [extracellular] => HCO3- [extracellular] + S-glutathionyl-ethacrynic acid [extracellular] + taurochenodeoxycholate [cytosol]
   Genes: SLCO1B3

41. (reversible) (HMR_1893_REV)
   HCO3- [extracellular] + S-glutathionyl-2-4-dinitrobenzene [extracellular] + taurochenodeoxycholate [cytosol] => HCO3- [cytosol] + S-glutathionyl-2-4-dinitrobenzene [cytosol] + taurochenodeoxycholate [extracellular]
   Genes: SLCO1B3

42. (reversible) (HMR_1894_REV)
   HCO3- [extracellular] + S-glutathionyl-ethacrynic acid [extracellular] + taurochenodeoxycholate [cytosol] => HCO3- [cytosol] + S-glutathionyl-ethacrynic acid [cytosol] + taurochenodeoxycholate [extracellular]
   Genes: SLCO1B3

43. HMR_1872
   ATP [cytosol] + H2O [cytosol] + taurochenodeoxycholate [cytosol] => ADP [cytosol] + H+ [cytosol] + Pi [cytosol] + taurochenodeoxycholate [extracellular]
   Genes: ABCC1 or ABCC3 or ABCC4 or SLC51A

44. HMR_1870
   ATP [cytosol] + H2O [cytosol] + taurocholate [cytosol] => ADP [cytosol] + H+ [cytosol] + Pi [cytosol] + taurocholate [extracellular]
   Genes: ABCC3 or ABCC4 or SLC51A

45. (arm) (arm_HMR_1848)
   AMP + choloyl-CoA + PPi => pmet_HMR_1848  (endoplasmic reticulum)
   Genes: SLC27A5 or SLC27A2

46. (No1) (HMR_1848No1)
   0.00017815 prot_Q9Y2P5 [extracellular] + pmet_HMR_1848 [endoplasmic reticulum] => ATP [endoplasmic reticulum] + cholate [endoplasmic reticulum] + CoA [endoplasmic reticulum]
   Genes: SLC27A5

47. (reversible) (arm) (arm_HMR_1848_REV)
   ATP + cholate + CoA => pmet_HMR_1848_REV  (endoplasmic reticulum)
   Genes: SLC27A5 or SLC27A2

48. (reversible) (No1) (HMR_1848_REVNo1)
   0.00017815 prot_Q9Y2P5 [extracellular] + pmet_HMR_1848_REV [endoplasmic reticulum] => AMP [endoplasmic reticulum] + choloyl-CoA [endoplasmic reticulum] + PPi [endoplasmic reticulum]
   Genes: SLC27A5

49. (reversible) (No2) (HMR_1848_REVNo2)
   0.0095785 prot_O14975 [extracellular] + pmet_HMR_1848_REV [endoplasmic reticulum] => AMP [endoplasmic reticulum] + choloyl-CoA [endoplasmic reticulum] + PPi [endoplasmic reticulum]
   Genes: SLC27A2

50. (No2) (HMR_1848No2)
   0.00023148 prot_O14975 [extracellular] + pmet_HMR_1848 [endoplasmic reticulum] => ATP [endoplasmic reticulum] + cholate [endoplasmic reticulum] + CoA [endoplasmic reticulum]
   Genes: SLC27A2